# Aminoacyl-tRNA biosynthesis - Lactobacillus helveticus R0052
KEGG pathway lhr00970
Organism: Lactobacillus helveticus R0052 (Prokaryotes > Bacteria > Bacilli > Lactobacillus)
Derived from the reference map by orthology, which does not show that the pathway is active here.
Class: Genetic Information Processing > Translation

## Reactions
L-Tyrosine => L-Tyrosyl-tRNA(Tyr). ATP + L-Tyrosine + tRNA(Tyr) <=> AMP + Diphosphate + L-Tyrosyl-tRNA(Tyr) (R02918, EC 6.1.1.1). Catalysed by tyrosyl-tRNA synthetase: R0052_01105.
L-Alanine => L-Alanyl-tRNA. ATP + L-Alanine + tRNA(Ala) <=> AMP + Diphosphate + L-Alanyl-tRNA (R03038, EC 6.1.1.7). Catalysed by alanyl-tRNA synthetase: alaS (R0052_02515).
L-Arginine => L-Arginyl-tRNA(Arg). ATP + L-Arginine + tRNA(Arg) <=> AMP + Diphosphate + L-Arginyl-tRNA(Arg) (R03646, EC 6.1.1.19). Catalysed by arginyl-tRNA synthetase: argS (R0052_02880).
L-Asparagine => L-Asparaginyl-tRNA(Asn). ATP + L-Asparagine + tRNA(Asn) <=> AMP + Diphosphate + L-Asparaginyl-tRNA(Asn) (R03648, EC 6.1.1.22). Catalysed by asparaginyl-tRNA synthetase: asnC (R0052_05200).
L-Asparaginyl-tRNA(Asn) => L-Aspartyl-tRNA(Asn). L-Asparaginyl-tRNA(Asn) + L-Glutamate + Orthophosphate + ADP <=> L-Aspartyl-tRNA(Asn) + L-Glutamine + ATP + H2O (R04212, EC 6.3.5.6). Catalysed by aspartyl-tRNA(Asn)/glutamyl-tRNA(Gln) amidotransferase subunit A: gatA (R0052_09115); aspartyl-tRNA(Asn)/glutamyl-tRNA(Gln) amidotransferase subunit B: gatB (R0052_09110); aspartyl-tRNA(Asn)/glutamyl-tRNA(Gln) amidotransferase subunit C: R0052_09120.
L-Cysteine => L-Cysteinyl-tRNA(Cys). ATP + L-Cysteine + tRNA(Cys) <=> AMP + Diphosphate + L-Cysteinyl-tRNA(Cys) (R03650, EC 6.1.1.16). Catalysed by cysteinyl-tRNA synthetase: cysS (R0052_01885).
L-Glutamate => L-Glutamyl-tRNA(Gln). ATP + L-Glutamate + tRNA(Gln) <=> AMP + Diphosphate + L-Glutamyl-tRNA(Gln) (R03651, EC 6.1.1.24). Catalysed by nondiscriminating glutamyl-tRNA synthetase: gltX (R0052_01880).
Glutaminyl-tRNA => L-Glutamyl-tRNA(Gln). Glutaminyl-tRNA + L-Glutamate + Orthophosphate + ADP <=> L-Glutamyl-tRNA(Gln) + L-Glutamine + ATP + H2O (R03905, EC 6.3.5.7). Catalysed by aspartyl-tRNA(Asn)/glutamyl-tRNA(Gln) amidotransferase subunit A: gatA; aspartyl-tRNA(Asn)/glutamyl-tRNA(Gln) amidotransferase subunit B: gatB; aspartyl-tRNA(Asn)/glutamyl-tRNA(Gln) amidotransferase subunit C: R0052_09120.
Glycine => Glycyl-tRNA(Gly). ATP + Glycine + tRNA(Gly) <=> AMP + Diphosphate + Glycyl-tRNA(Gly) (R03654, EC 6.1.1.14). Catalysed by glycyl-tRNA synthetase alpha chain: glyQ (R0052_05060); glycyl-tRNA synthetase beta chain: glyS (R0052_05065).
L-Histidine => L-Histidyl-tRNA(His). ATP + L-Histidine + tRNA(His) <=> AMP + Diphosphate + L-Histidyl-tRNA(His) (R03655, EC 6.1.1.21). Catalysed by histidyl-tRNA synthetase: hisS (R0052_06900).
L-Isoleucine => L-Isoleucyl-tRNA(Ile). ATP + L-Isoleucine + tRNA(Ile) <=> AMP + Diphosphate + L-Isoleucyl-tRNA(Ile) (R03656, EC 6.1.1.5). Catalysed by isoleucyl-tRNA synthetase: ileS (R0052_07605).
L-Leucine => L-Leucyl-tRNA. ATP + L-Leucine + tRNA(Leu) <=> AMP + Diphosphate + L-Leucyl-tRNA (R03657, EC 6.1.1.4). Catalysed by leucyl-tRNA synthetase: leuS (R0052_02715).
L-Lysine => L-Lysyl-tRNA. ATP + L-Lysine + tRNA(Lys) <=> AMP + Diphosphate + L-Lysyl-tRNA (R03658, EC 6.1.1.6). Catalysed by lysyl-tRNA synthetase, class II: lysS (R0052_01530).
L-Methionine => L-Methionyl-tRNA. ATP + L-Methionine + tRNA(Met) <=> AMP + Diphosphate + L-Methionyl-tRNA (R03659, EC 6.1.1.10). Catalysed by methionyl-tRNA synthetase: R0052_01210.
L-Methionyl-tRNA + 10-Formyltetrahydrofolate <=> Tetrahydrofolate + N-Formylmethionyl-tRNA (R03940, EC 2.1.2.9). Catalysed by methionyl-tRNA formyltransferase: R0052_04465.
L-Phenylalanine => L-Phenylalanyl-tRNA(Phe). ATP + L-Phenylalanine + tRNA(Phe) <=> AMP + Diphosphate + L-Phenylalanyl-tRNA(Phe) (R03660, EC 6.1.1.20). Catalysed by phenylalanyl-tRNA synthetase alpha chain: pheS (R0052_03495); phenylalanyl-tRNA synthetase beta chain: pheT (R0052_03500).
L-Proline => L-Prolyl-tRNA(Pro). ATP + L-Proline + tRNA(Pro) <=> AMP + Diphosphate + L-Prolyl-tRNA(Pro) (R03661, EC 6.1.1.15). Catalysed by prolyl-tRNA synthetase: R0052_04755.
L-Serine => L-Seryl-tRNA(Ser). ATP + L-Serine + tRNA(Ser) <=> AMP + Diphosphate + L-Seryl-tRNA(Ser) (R03662, EC 6.1.1.11). Catalysed by seryl-tRNA synthetase: R0052_09495.
L-Threonine => L-Threonyl-tRNA(Thr). ATP + L-Threonine + tRNA(Thr) <=> AMP + Diphosphate + L-Threonyl-tRNA(Thr) (R03663, EC 6.1.1.3). Catalysed by threonyl-tRNA synthetase: thrS (R0052_03375).
L-Tryptophan => L-Tryptophanyl-tRNA(Trp). ATP + L-Tryptophan + tRNA(Trp) <=> AMP + Diphosphate + L-Tryptophanyl-tRNA(Trp) (R03664, EC 6.1.1.2). Catalysed by tryptophanyl-tRNA synthetase: R0052_01190.
L-Valine => L-Valyl-tRNA(Val). ATP + L-Valine + tRNA(Val) <=> AMP + Diphosphate + L-Valyl-tRNA(Val) (R03665, EC 6.1.1.9). Catalysed by valyl-tRNA synthetase: valS (R0052_07735).
L-Aspartate => L-Aspartyl-tRNA(Asp). tRNA(Asp) + L-Aspartate + ATP <=> L-Aspartyl-tRNA(Asp) + Diphosphate + AMP (R05577, EC 6.1.1.12). Catalysed by aspartyl-tRNA synthetase: aspS (R0052_06895).
L-Glutamate => L-Glutamyl-tRNA(Glu). tRNA(Glu) + L-Glutamate + ATP <=> L-Glutamyl-tRNA(Glu) + Diphosphate + AMP (R05578, EC 6.1.1.24). Catalysed by nondiscriminating glutamyl-tRNA synthetase: gltX.
L-Serine => L-Seryl-tRNA(Sec). ATP + L-Serine + tRNA(Sec) <=> AMP + Diphosphate + L-Seryl-tRNA(Sec) (R08218, EC 6.1.1.11). Catalysed by seryl-tRNA synthetase: R0052_09495.

## Other genes on the map
R0052_t12081: tRNA-Ala [K14218]
R0052_t11997: tRNA-Arg [K14219]
R0052_t12085: tRNA-Arg [K14219]
R0052_t12049: tRNA-Arg [K14219]
R0052_t12057: tRNA-Arg [K14219]
R0052_t12059: tRNA-Arg [K14219]
R0052_t11969: tRNA-Asn [K14220]
R0052_t12079: tRNA-Asn [K14220]
R0052_t12039: tRNA-Asn [K14220]
R0052_t12007: tRNA-Asp [K14221]
R0052_t12023: tRNA-Asp [K14221]
R0052_t12065: tRNA-Asp [K14221]
R0052_t12035: tRNA-Cys [K14222]
R0052_t12071: tRNA-Gln [K14223]
R0052_t12075: tRNA-Gln [K14223]
R0052_t12033: tRNA-Gln [K14223]
R0052_t12053: tRNA-Gln [K14223]
R0052_t12017: tRNA-Glu [K14224]
R0052_t12043: tRNA-Glu [K14224]
R0052_t12055: tRNA-Glu [K14224]
R0052_t11979: tRNA-Gly [K14225]
R0052_t11981: tRNA-Gly [K14225]
R0052_t11993: tRNA-Gly [K14225]
R0052_t12011: tRNA-Gly [K14225]
R0052_t11977: tRNA-Gly [K14225]
R0052_t12031: tRNA-His [K14226]
R0052_t12063: tRNA-His [K14226]
R0052_t12013: tRNA-Ile [K14227]
R0052_t12083: tRNA-Ile [K14227]
R0052_t11989: tRNA-Leu [K14228]
R0052_t11995: tRNA-Leu [K14228]
R0052_t12037: tRNA-Leu [K14228]
R0052_t12069: tRNA-Leu [K14228]
R0052_t12047: tRNA-Leu [K14228]
R0052_t11971: tRNA-Lys [K14229]
R0052_t11973: tRNA-Lys [K14229]
R0052_t11987: tRNA-Lys [K14229]
R0052_t12003: tRNA-Met [K14230]
R0052_t12001: tRNA-Met [K14230]
R0052_t12005: tRNA-Met [K14230]
R0052_t12021: tRNA-Met [K14230]
R0052_t12009: tRNA-Phe [K14231]
R0052_t12025: tRNA-Phe [K14231]
R0052_t11983: tRNA-Pro [K14232]
R0052_t11999: tRNA-Pro [K14232]
R0052_t12087: tRNA-Pro [K14232]
R0052_t12019: tRNA-Ser [K14233]
R0052_t12067: tRNA-Ser [K14233]
R0052_t12051: tRNA-Ser [K14233]
R0052_t12041: tRNA-Ser [K14233]
R0052_t12015: tRNA-Ser [K14233]
R0052_t11967: tRNA-Thr [K14234]
R0052_t11975: tRNA-Thr [K14234]
R0052_t11991: tRNA-Thr [K14234]
R0052_t12077: tRNA-Thr [K14234]
R0052_t12029: tRNA-Trp [K14235]
R0052_t12027: tRNA-Tyr [K14236]
R0052_t12073: tRNA-Tyr [K14236]
R0052_t11985: tRNA-Val [K14237]
R0052_t12045: tRNA-Val [K14237]
R0052_t12061: tRNA-Val [K14237]
